f_prausnitzii-checkpoint (TimBlokker/Metabolic_modeling): Terpenoid backbone biosynthesis
Organism: an organism or community that the file does not name
3 reactions.
The model file names no subsystems; reactions are grouped by the subsystem or pathway that their identifiers have in BiGG, VMH, KEGG or MetaCyc, so a group may be only a fragment of its pathway.

1. isopentenyl-diphosphateNAD(P)+ oxidoreductase (IPDPS2)
   H+ + NADPH + 1-hydroxy-2-methyl-2-(E)-butenyl 4-diphosphate → H2O + NADP+ + Isopentenyl diphosphate  (cytosolic)

2. geranylgeranyltranstransferase (GGTT), EC 2.5.1.81
   Isopentenyl diphosphate + Geranylgeranyl diphosphate → Diphosphate + all-trans-Pentaprenyl diphosphate  (cytosolic)

3. trans-pentaprenyltranstransferase (PPTT), EC 2.5.1.-
   Isopentenyl diphosphate + all-trans-Pentaprenyl diphosphate → Diphosphate + all-trans-Hexaprenyl diphosphate  (cytosolic)